AGORA2 Salmonella enterica subsp enterica serovar Typhi str CT18: Nucleotide salvage pathway
Organism: Salmonella enterica subsp enterica serovar Typhi str CT18
4 reactions and 7 genes.

reaction | equation | compartment | EC | gene rule | PMID
Adenine Phosphoribosyltransferase | Adenine + 5-Phospho-alpha-D-ribose 1-diphosphate → AMP + Diphosphate | cytosol | 2.4.2.7, 2.4.2.8 | STY0527 or NP_455079.1 | -
Guanine Phosphoribosyltransferase | Guanine + 5-Phospho-alpha-D-ribose 1-diphosphate → GMP + Diphosphate | cytosol | 2.4.2.22, 2.4.2.7, 2.4.2.8 | STY0192 or (NP_454929.1 or STY0362) | -
Hypoxanthine Phosphoribosyltransferase (Hypoxanthine) | Hypoxanthine + 5-Phospho-alpha-D-ribose 1-diphosphate → IMP + Diphosphate | cytosol | 2.4.2.8 | STY0192 | -
uracil phosphoribosyltransferase | 5-Phospho-alpha-D-ribose 1-diphosphate + uracil → Diphosphate + UMP | cytosol | 2.4.2.9 | unknown gene and (STY2739 or NP_457033.1) | -

Genes: STY0527, NP_455079.1, STY0192, NP_454929.1, STY0362, STY2739, NP_457033.1